One subsystem of Lactobacillus mucosae DSM 13345 (Tjmoutinho/Lactobacillus), a genome-scale metabolic model of Limosilactobacillus mucosae DSM 13345: 4 reactions and 3 genes.
The model file names no subsystems; reactions are grouped by the subsystem or pathway that their identifiers have in BiGG, VMH, KEGG or MetaCyc, so a group may be only a fragment of its pathway.

reaction | equation | compartment | EC | gene rule | PMID
rxn04779 | H2O + H+ + Cyromazine <-> NH3 + N-Cyclopropylammeline | cytosol | 3.5.4.- | 1423771_._3_._peg_._326 | -
rxn04780 | H2O + H+ + N-Cyclopropylammeline <-> NH3 + N-Cyclopropylammelide | cytosol | 3.5.4.- | 1423771_._3_._peg_._326 | -
rxn04781 | H2O + H+ + N-Cyclopropylammelide <-> Cyanuric acid + Cyclopropylamine | cytosol | 3.5.4.- | 1423771_._3_._peg_._326 | -
biuret amidohydrolase | H2O + Biuret <-> NH3 + Allophanate | cytosol | 3.5.1.84 | 1423771_._3_._peg_._1818 or 1423771_._3_._peg_._336 | -

Genes: 1423771_._3_._peg_._326, 1423771_._3_._peg_._1818, 1423771_._3_._peg_._336

Subsystem: Atrazine degradation